Inositol phosphate metabolism in Salmonella enterica subsp enterica serovar Newport str Levine 1
Subsystem of AGORA2 Salmonella enterica subsp enterica serovar Newport str Levine 1, a genome-scale metabolic model of Salmonella enterica subsp enterica serovar Newport str Levine 1, version 2.01. It holds 12 reactions and 14 genes.

1. D-2,3-Dikety 4-deoxy-epi-inisitol dehydratase (DKDID2), EC 3.7.1.22
   D-2,3-Diketo 4-deoxy-epi-inositol + Water => 5-Deoxy glucuronic acid + proton  (cytosol)
   Genes: SEENLE01_RS09250

2. 1-Phosphatidyl-1D-Myo-Inositol-3, 4-Bisphosphate 4-Phosphohydrolase (HMR_6549), EC 3.1.3.66
   Water + 1-phosphatidyl-1D-myo-inositol 3,4-bisphosphate(5-) => 1-phosphatidyl-1D-myo-inositol 3-phosphate(3-) + hydrogenphosphate  (cytosol)
   Genes: SEENLE01_RS21625

3. Phosphatidylinositol-3, 4, 5-Trisphosphate 3-Phosphatase (HMR_6550), EC 3.1.3.67
   Water + 1-phosphatidyl-1D-myo-inositol 3,4-bisphosphate(5-) => 1-phosphatidyl-1D-myo-inositol 4-phosphate(3-) + hydrogenphosphate  (cytosol)
   Genes: WP_000106856.1

4. ATP:1-phosphatidyl-1D-myo-inositol-4-phosphate 5-phosphotransferase (PMIPPT)
   ATP + 1-phosphatidyl-1D-myo-inositol 4-phosphate(3-) <=> ADP + proton + phosphatidylinositol 4,5-bisphosphate  (cytosol)
   Genes: WP_000983570.1 or WP_000818621.1

5. Phosphatidylinositol-3,4,5-trisphosphate 3-phosphohydrolase (PITPPH)
   Water + 1-phosphatidyl-1D-myo-inositol 3,4,5-trisphosphate(7-) <=> phosphatidylinositol 4,5-bisphosphate + hydrogenphosphate  (cytosol)
   Genes: WP_000948786.1

6. Inositol-1, 3-Bisphosphate 3-Phosphatase (MI13PP), EC 3.1.3.64
   Water + 1D-myo-Inositol 1,3-bisphosphate => 1D-myo-inositol 1-phosphate(2-) + hydrogenphosphate  (cytosol)
   Genes: WP_000106856.1

7. Myo-Inositol 1-Phosphatase (MI1PP), EC 3.1.3.25
   Water + 1D-myo-inositol 1-phosphate(2-) => myo-inositol + hydrogenphosphate  (cytosol)
   Genes: SEENLE01_RS06500

8. Inositol-1, 4, 5-Trisphosphate 3-Kinase (MI145PK)
   ATP + 1D-myo-inositol 1,4,5-trisphosphate(6-) => ADP + proton + 1D-myo-inositol 1,3,4,5-tetrakisphosphate(8-)  (cytosol)
   Genes: WP_000561680.1 or SEENLE01_RS15285

9. Inositol-3, 4-Bisphosphate 4-Phosphatase (MI34PP), EC 3.1.3.66
   Water + 1D-myo-Inositol 3,4-bisphosphate => 1D-myo-inositol 3-phosphate(2-) + hydrogenphosphate  (cytosol)
   Genes: SEENLE01_RS21625

10. Myo-Inositol 3-Phosphatase (MI3PP), EC 3.1.3.25
   Water + 1D-myo-inositol 3-phosphate(2-) => myo-inositol + hydrogenphosphate  (cytosol)
   Genes: SEENLE01_RS06500

11. Myo-Inositol 4-Phosphatase (MI4PP), EC 3.1.3.25
   Water + 1D-myo-inositol 4-phosphate(2-) => myo-inositol + hydrogenphosphate  (cytosol)
   Genes: SEENLE01_RS06500

12. myo-Inositol-hexakisphosphate 6-phosphohydrolase (MINOHPPH)
   Water + myo-inositol hexakisphosphate(12-) <=> myo-inositol 1,3,4,5,6-pentakisphosphate(10-) + hydrogenphosphate  (cytosol)
   Genes: SEENLE01_RS20735 or SEENLE01_RS20730 or SEENLE01_RS08310 or WP_000022915.1 or WP_001132983.1